Nicotinate and nicotinamide metabolism in Lactobacillus sp. HMSC078F07
Subsystem of Lactobacillus sp. HMSC078F07 (Tjmoutinho/Lactobacillus), a genome-scale metabolic model of Lactobacillus sp. HMSC078F07. It holds 10 reactions and 9 genes.
The model file names no subsystems; reactions are grouped by the subsystem or pathway that their identifiers have in BiGG, VMH, KEGG or MetaCyc, so a group may be only a fragment of its pathway.

1. N-Ribosylnicotinamide:orthophosphate ribosyltransferase (rxn01646_c), EC 2.4.2.1
   Phosphate + N-Ribosylnicotinamide <=> H+ + Nicotinamide + Ribose 1-phosphate  (cytosol)
   Genes: 1715181_._3_._peg_._222

2. Nicotinamide amidohydrolase (rxn00938_c), EC 3.5.1.19, 3.5.1.4
   H2O + Nicotinamide => NH3 + Niacin  (cytosol)
   Genes: 1715181_._3_._peg_._1275

3. Nicotinate D-ribonucleoside:orthophosphate ribosyltransferase (rxn01647_c), EC 2.4.2.1
   Phosphate + Nicotinate D-ribonucleoside <=> H+ + Niacin + Ribose 1-phosphate  (cytosol)
   Genes: 1715181_._3_._peg_._222

4. Nicotinate D-ribonucleotide:diphosphate phosphoribosyltransferase (rxn01265_c), EC 2.4.2.11
   PPi + Nicotinate ribonucleotide <=> PRPP + Niacin  (cytosol)
   Genes: 1715181_._3_._peg_._1276 or 1715181_._3_._peg_._1648

5. Nicotinate-nucleotide:pyrophosphate phosphoribosyltransferase (carboxylating) (rxn02402_c), EC 2.4.2.19
   H+ + PRPP + Quinolinate => CO2 + PPi + Nicotinate ribonucleotide  (cytosol)
   Genes: 1715181_._3_._peg_._2623

6. ATP:nicotinamide-nucleotide adenylyltransferase (rxn02155_c), EC 2.7.7.1, 2.7.7.18
   ATP + Nicotinate ribonucleotide <=> PPi + Deamido-NAD  (cytosol)
   Genes: 1715181_._3_._peg_._2132 or 1715181_._3_._peg_._2132

7. deamido-NAD+:ammonia ligase (AMP-forming) (rxn00138_c), EC 6.3.1.5, 6.3.5.1
   ATP + NH3 + Deamido-NAD => NAD + PPi + AMP + 2 H+  (cytosol)
   Genes: 1715181_._3_._peg_._1650

8. ATP:N-ribosylnicotinamide 5'-phosphotransferase (rxn01671_c), EC 2.7.1.22
   ATP + N-Ribosylnicotinamide <=> ADP + H+ + Nicotinamide ribonucleotide  (cytosol)
   Genes: 1715181_._3_._peg_._2007

9. ATP:nicotinamide-nucleotide adenylyltransferase (rxn00105_c), EC 2.7.7.1, 2.7.7.18
   ATP + Nicotinamide ribonucleotide <=> NAD + PPi  (cytosol)
   Genes: 1715181_._3_._peg_._2132

10. ATP:NAD+ 2'-phosphotransferase (rxn00077_c), EC 2.7.1.23
   ATP + NAD <=> NADP + ADP + H+  (cytosol)
   Genes: 1715181_._3_._peg_._634